Organism: Homo sapiens
Category: Metabolic

Description
A triglyceride (TG, triacylglycerol, TAG, or triacylglyceride) is an ester derived from glycerol and three fatty acids. Triglycerides are the main constituents of body fat in humans and other animals, as well as vegetable fat. They are also present in the blood to enable the bidirectional transference of adipose fat and blood glucose from the liver, and are a major component of human skin oils. (Wikipedia) De novo biosynthesis of triglycerides is also known as the phosphatidic acid pathway, and it is mainly associated with the liver and adipose tissue. All membrane-localized enzymes are coloured dark green in the image. First, dihydroxyacetone phosphate (or glycerone phosphate) from glycolysis is used by the cytosolic enzyme glycerol-3-phosphate dehydrogenase [NAD(+)] to synthesize sn-glycerol 3-phosphate. Second, the mitochondrial outer membrane enzyme glycerol-3-phosphate acyltransferase esterifies an acyl-group to the sn-1 position of sn-glycerol 3-phosphate to form 1-acyl-sn-glycerol 3-phosphate (lysophosphatidic acid or LPA). The next three steps are localized to the endoplasmic reticulum membrane. The enzyme 1-acyl-sn-glycerol-3-phosphate acyltransferase converts LPA into phosphatidic acid (1,2-diacyl-sn-glycerol 3-phosphate) by esterifying an acyl-group to the sn-2 position of the glycerol backbone. Next, magnesium-dependent phosphatidate phosphatase catalyzes the conversion of phosphatidic acid into diacylglycerol. Last, the enzyme diacylglycerol O-acyltransferase synthesizes triacylglycerol from diacylglycerol and a fatty acyl-CoA.

Proteins
Glycerol-3-phosphate acyltransferase 1, mitochondrial (GPAM, Q9HCL2); Glycerol-3-phosphate dehydrogenase [NAD(+)], cytoplasmic (GPD1, P21695); 1-acyl-sn-glycerol-3-phosphate acyltransferase alpha (AGPAT1, Q99943); Diacylglycerol O-acyltransferase 1 (DGAT1, O75907); Phosphatidate phosphatase LPIN1 (LPIN1, Q14693)

Metabolites
Anteisotridecanoyl-CoA; Coenzyme A; DG(i-20:0/i-15:0/0:0); Dihydroxyacetone phosphate; Glycerol 3-phosphate; Hydrogen Ion; Isoeicosanoyl-CoA; Isopentadecanoyl-CoA; LPA(i-20:0/0:0); NAD; NADH; PA(i-20:0/i-15:0); Phosphate; TG(i-20:0/i-15:0/a-13:0); Water

Steps
1. NADH + Dihydroxyacetone phosphate + Hydrogen Ion => NAD + Glycerol 3-phosphate; catalyst: Glycerol-3-phosphate dehydrogenase [NAD(+)], cytoplasmic (GPD1)
2. Isoeicosanoyl-CoA + Glycerol 3-phosphate => Coenzyme A + LPA(i-20:0/0:0); catalyst: Glycerol-3-phosphate acyltransferase 1, mitochondrial (GPAM)
3. LPA(i-20:0/0:0) + Isopentadecanoyl-CoA => Coenzyme A + PA(i-20:0/i-15:0); catalyst: 1-acyl-sn-glycerol-3-phosphate acyltransferase alpha (AGPAT1)
4. Water + PA(i-20:0/i-15:0) => DG(i-20:0/i-15:0/0:0) + Phosphate; catalyst: Phosphatidate phosphatase LPIN1 (LPIN1)
5. DG(i-20:0/i-15:0/0:0) + Anteisotridecanoyl-CoA => Coenzyme A + TG(i-20:0/i-15:0/a-13:0); catalyst: Diacylglycerol O-acyltransferase 1 (DGAT1)

Linked pathways
Glycolysis via Dihydroxyacetone phosphate

References
PMID 18238778, PMID 21873652, PMID 16214399, PMID 8944226, PMID 24549054, PMID 7772607, PMID 14702039, PMID 17974005

Pathway: De Novo Triacylglycerol Biosynthesis TG(i-20:0/i-15:0/a-13:0) (SMP0040459, PW041363)